One subsystem of AGORA2 Enterococcus faecium EnGen0316, a genome-scale metabolic model of Enterococcus faecium EnGen0316, version 2.01: 3 reactions and 4 genes.

- phosphate + Sucrose ⇌ D-Fructose + D-Glucose 1-phosphate in the cytosol. Glucosyltransferase IV, reversible (EC 2.4.1.-), encoded by WP_002288137.1.
- CTP + 3-Deoxy-D-manno-2-octulosonate → CMP-3-deoxy-D-manno-octulosonate + Diphosphate in the cytosol. 3-deoxy-manno-octulosonate cytidylyltransferase (EC 2.7.7.38), encoded by UKG_RS15180 or E6A31_RS07860 [WP_002294135.1].
- dTDP-4-dehydro-6-deoxy-L-mannose(2-) + H+ + NADPH ⇌ dTDP-L-rhamnose + NADP+ in the cytosol. dTDP-4-dehydrorhamnose reductase, reversible (EC 1.1.1.133), encoded by UKG_RS08160 or UKG_RS08160.

Subsystem: Lipopolysaccharide biosynthesis